Murein Recycling in an organism or community that the file does not name
Subsystem of SRR9220328.asm1 (Gibbons-Lab/2021_microbiome_course_data), a genome-scale metabolic model of an organism or community that the file does not name. It holds 15 reactions and 16 genes.
The model file names no subsystems; reactions are grouped by the subsystem or pathway that their identifiers have in BiGG, VMH, KEGG or MetaCyc, so a group may be only a fragment of its pathway.

1. N-acetylglucosamine kinase, EC 2.7.1.59
   N-Acetyl-D-glucosamine + ATP -> N-Acetyl-D-glucosamine 6-phosphate + ADP + H+  (cytosol)
   Genes: k141_11_33 or k141_41_57
   Rhea 17417, 17418; KEGG R01201; MetaNetX MNXR95249

2. D-alanine-D-alanine dipeptidase, EC 3.4.13.22
   D-Alanyl-D-alanine + H2O -> 2 D-Alanine  (cytosol)
   Genes: k141_32_129 or k141_52_152
   Rhea 20661, 20662; KEGG R07651; MetaNetX MNXR95675

3. Murein D,D-endopeptidase (murein5px4p) (periplasm)
   H2O + Two disacharide linked murein units, pentapeptide crosslinked tetrapeptide (A2pm->D-ala) (middle of chain) -> Two linked disacharide pentapeptide and tetrapeptide murein units (uncrosslinked, middle of chain)  (periplasm)
   Genes: k141_32_20 or k141_33_109 or k141_52_152
   MetaNetX MNXR101436

4. Murein D,D-endopeptidase (murein4px4px4p) (periplasm)
   H2O + Three disacharide linked murein units (tetrapeptide crosslinked tetrapeptide (A2pm->D-ala) & tetrapeptide corsslinked tetrapeptide (A2pm->D-ala)) (middle of chain) -> Three disacharide linked murein units (tetrapeptide crosslinked tetrapeptide (A2pm->D-ala), one uncrosslinked tetrapaptide) (middle of chain)  (periplasm)
   Genes: k141_32_20 or k141_33_109 or k141_52_152
   MetaNetX MNXR143211

5. Murein lytic transglycosylase (murein4px4p4p) (periplasm)
   Three disacharide linked murein units (tetrapeptide crosslinked tetrapeptide (A2pm->D-ala), one uncrosslinked tetrapaptide) (middle of chain) -> N-Acetyl-D-glucosamine(anhydrous)N-Acetylmuramyl-tetrapeptide + Two disacharide linked murein units, tetrapeptide corsslinked tetrapeptide (A2pm->D-ala) (middle of chain)  (periplasm)
   Genes: k141_33_110
   MetaNetX MNXR143248

6. N-Acetyl-D-glucosamine(anhydrous)N-Acetylmuramyl-tetrapeptide L,D-carboxypeptidase (periplasmic)
   N-Acetyl-D-glucosamine(anhydrous)N-Acetylmuramyl-tetrapeptide + H2O -> D-Alanine + N-Acetyl-D-glucosamine(anhydrous)N-Acetylmuramyl-tripeptide  (periplasm)
   Genes: k141_32_20
   MetaNetX MNXR95547

7. N-Acetyl-D-glucosamine(anhydrous)N-Acetylmuramyl-tripeptide amidase (periplasm)
   N-Acetyl-D-glucosamine(anhydrous)N-Acetylmuramyl-tripeptide + H2O -> L-alanine-D-glutamate-meso-2,6-diaminoheptanedioate + N-Acetyl-D-glucosamine(anhydrous)N-Acetylmuramic acid  (periplasm)
   MetaNetX MNXR95543

8. Tripeptide (LalaDgluMdap) transport via ABC system (periplasm)
   L-alanine-D-glutamate-meso-2,6-diaminoheptanedioate [periplasm] + ATP [cytosol] + H2O [cytosol] -> L-alanine-D-glutamate-meso-2,6-diaminoheptanedioate [cytosol] + ADP [cytosol] + H+ [cytosol] + Phosphate [cytosol]
   Genes: (k141_64_71 and k141_64_72 and k141_64_73 and k141_64_74) or (k141_64_71 and k141_64_72 and k141_64_73 and k141_64_74 and k141_64_76)
   MetaNetX MNXR94970

9. UDP-N-acetylmuramate:L-alanyl-gamma-D-glutamyl-meso-diaminopimelate ligase
   L-alanine-D-glutamate-meso-2,6-diaminoheptanedioate + ATP + UDP-N-acetylmuramate -> ADP + H+ + Phosphate + UDP-N-acetylmuramoyl-L-alanyl-D-gamma-glutamyl-meso-2,6-diaminopimelate  (cytosol)
   Genes: k141_41_76
   MetaNetX MNXR143440

10. Murein D,D-endopeptidase (murein4px4p) (periplasm)
   H2O + Two disacharide linked murein units, tetrapeptide corsslinked tetrapeptide (A2pm->D-ala) (middle of chain) -> Two linked disacharide tetrapeptide murein units (uncrosslinked, middle of chain)  (periplasm)
   Genes: k141_32_20 or k141_33_109 or k141_52_152
   MetaNetX MNXR143210

11. Murein lytic transglycosylase (murein4p4p) (periplasm)
   Two linked disacharide tetrapeptide murein units (uncrosslinked, middle of chain) -> 2 N-Acetyl-D-glucosamine(anhydrous)N-Acetylmuramyl-tetrapeptide  (periplasm)
   Genes: k141_33_110
   MetaNetX MNXR143245

12. Murein L,D-endopeptidase (murein3px3p) (periplasm)
   H2O + Two disacharide linked murein units, tripeptide crosslinked tripeptide (A2pm->A2pm) (middle of chain) -> Two linked disacharide tripeptide murein units (uncrosslinked, middle of chain)  (periplasm)
   Genes: k141_41_11 or k141_47_123 or k141_61_82
   MetaNetX MNXR143242

13. Murein lytic transglycosylase (murein3p3p) (periplasm)
   Two linked disacharide tripeptide murein units (uncrosslinked, middle of chain) -> 2 N-Acetyl-D-glucosamine(anhydrous)N-Acetylmuramyl-tripeptide  (periplasm)
   Genes: k141_33_110
   MetaNetX MNXR143247

14. Murein L,D-endopeptidase (murein5px3p) (periplasm)
   H2O + Two disacharide linked murein units, pentapeptide corsslinked tripeptide (A2pm->A2pm) (middle of chain) -> Two linked disacharide pentapeptide and tripeptide murein units (uncrosslinked, middle of chain)  (periplasm)
   Genes: k141_41_11 or k141_47_123 or k141_61_82
   MetaNetX MNXR143243

15. Murein lytic transglycosylase (murein4p3p) (periplasm)
   Two linked disacharide tetrapeptide and tripeptide murein units (uncrosslinked, middle of chain) -> N-Acetyl-D-glucosamine(anhydrous)N-Acetylmuramyl-tripeptide + N-Acetyl-D-glucosamine(anhydrous)N-Acetylmuramyl-tetrapeptide  (periplasm)
   Genes: k141_33_110
   MetaNetX MNXR143246